A KEGG organism pathway
Organism: Yersinia enterocolitica WA (Prokaryotes > Bacteria > Enterobacteria > Yersinia)
Genes are placed on KEGG's reference pathway by orthology. The organism may not use every step.

Reactions:
  Cyclohexane-1-carboxylate => trans-4-Hydroxycyclohexanecarboxylate. Cyclohexane-1-carboxylate + 2 Reduced ferredoxin + Oxygen + 2 H+ <=> trans-4-Hydroxycyclohexanecarboxylate + 2 Oxidized ferredoxin + H2O (R13327, EC 1.14.15.40). Catalysed by ferredoxin, 2Fe-2S: fdx (CH47_477).
  2-Hydroxymuconate <=> gamma-Oxalocrotonate (R03966, EC 5.3.2.6). Catalysed by 4-oxalocrotonate tautomerase: dmpI (CH47_3669).
  3-Oxoadipyl-CoA => Succinyl-CoA + Acetyl-CoA. Succinyl-CoA + Acetyl-CoA <=> CoA + 3-Oxoadipyl-CoA (R00829, EC 2.3.1.16). Catalysed by acetyl-CoA acyltransferase: fadA (CH47_3218), fadI (CH47_693).
  3-Hydroxypimeloyl-CoA => 3-Oxopimeloyl-CoA. 3-Hydroxypimeloyl-CoA + NAD+ <=> 3-Oxopimeloyl-CoA + NADH + H+ (R05305, EC 1.1.1.35). Catalysed by 3-hydroxyacyl-CoA dehydrogenase / enoyl-CoA hydratase / 3-hydroxybutyryl-CoA epimerase: fadJ (CH47_694); 3-hydroxyacyl-CoA dehydrogenase / enoyl-CoA hydratase / 3-hydroxybutyryl-CoA epimerase / enoyl-CoA isomerase: fadB (CH47_3217).
  3-Oxopimeloyl-CoA => Glutaryl-CoA. 3-Oxopimeloyl-CoA + CoA <=> Glutaryl-CoA + Acetyl-CoA (R05586, EC 2.3.1.16). Catalysed by acetyl-CoA acyltransferase: fadA, fadI.
  Crotonoyl-CoA => (S)-3-Hydroxybutanoyl-CoA. (S)-3-Hydroxybutanoyl-CoA <=> Crotonoyl-CoA + H2O (R03026, EC 4.2.1.17). Catalysed by 3-hydroxyacyl-CoA dehydrogenase / enoyl-CoA hydratase / 3-hydroxybutyryl-CoA epimerase: fadJ; 3-hydroxyacyl-CoA dehydrogenase / enoyl-CoA hydratase / 3-hydroxybutyryl-CoA epimerase / enoyl-CoA isomerase: fadB.
  Acetoacetyl-CoA => Acetyl-CoA. 2 Acetyl-CoA <=> CoA + Acetoacetyl-CoA (R00238, EC 2.3.1.16). Catalysed by acetyl-CoA acyltransferase: fadA, fadI.

The pathway described above: Benzoate degradation - Yersinia enterocolitica WA
KEGG pathway yew00362
Class: Metabolism > Xenobiotics biodegradation and metabolism
